A KEGG organism pathway
Organism: Bacillus sp. Pc3 (Prokaryotes > Bacteria > Bacilli > Bacillus)
The steps and any description are KEGG's general ones. This genome's genes are matched to them by orthology.
Only part of this genome's gene assignments is listed here.

[Reaction sequence 1]
1. D-Glyceraldehyde 3-phosphate + Pyruvate <=> 1-Deoxy-D-xylulose 5-phosphate. Pyruvate + D-Glyceraldehyde 3-phosphate <=> 1-Deoxy-D-xylulose 5-phosphate + CO2 (R05636, EC 2.2.1.7). Catalysed by 1-deoxy-D-xylulose-5-phosphate synthase: SB24_17420.
2. 1-Deoxy-D-xylulose 5-phosphate => 2-C-Methyl-D-erythritol 4-phosphate. 2-C-Methyl-D-erythritol 4-phosphate + NADP+ <=> 1-Deoxy-D-xylulose 5-phosphate + NADPH + H+ (R05688, EC 1.1.1.267). Catalysed by 1-deoxy-D-xylulose-5-phosphate reductoisomerase: SB24_01510.
3. 2-C-Methyl-D-erythritol 4-phosphate => 4-(Cytidine 5'-diphospho)-2-C-methyl-D-erythritol. 2-C-Methyl-D-erythritol 4-phosphate + CTP <=> 4-(Cytidine 5'-diphospho)-2-C-methyl-D-erythritol + Diphosphate (R05633, EC 2.7.7.60). Catalysed by 2-C-methyl-D-erythritol 4-phosphate cytidylyltransferase: SB24_09165.
4. 4-(Cytidine 5'-diphospho)-2-C-methyl-D-erythritol => 2-Phospho-4-(cytidine 5'-diphospho)-2-C-methyl-D-erythritol. 4-(Cytidine 5'-diphospho)-2-C-methyl-D-erythritol + ATP <=> 2-Phospho-4-(cytidine 5'-diphospho)-2-C-methyl-D-erythritol + ADP (R05634, EC 2.7.1.148). Catalysed by 4-diphosphocytidyl-2-C-methyl-D-erythritol kinase: ipk (SB24_09465).
5. 2-Phospho-4-(cytidine 5'-diphospho)-2-C-methyl-D-erythritol => 2-C-Methyl-D-erythritol 2,4-cyclodiphosphate. 2-Phospho-4-(cytidine 5'-diphospho)-2-C-methyl-D-erythritol <=> 2-C-Methyl-D-erythritol 2,4-cyclodiphosphate + CMP (R05637, EC 4.6.1.12). Catalysed by 2-C-methyl-D-erythritol 2,4-cyclodiphosphate synthase: SB24_09160.
6. 2-C-Methyl-D-erythritol 2,4-cyclodiphosphate => 1-Hydroxy-2-methyl-2-butenyl 4-diphosphate. 2-C-Methyl-D-erythritol 2,4-cyclodiphosphate + 2 Reduced ferredoxin <=> 1-Hydroxy-2-methyl-2-butenyl 4-diphosphate + H2O + 2 Oxidized ferredoxin (R08689, EC 1.17.7.1). Catalysed by (E)-4-hydroxy-3-methylbut-2-enyl-diphosphate synthase: SB24_17050. Alternatively: 1-Hydroxy-2-methyl-2-butenyl 4-diphosphate + H2O + Oxidized flavodoxin <=> 2-C-Methyl-D-erythritol 2,4-cyclodiphosphate + Reduced flavodoxin (R10859, EC 1.17.7.3). Catalysed by (E)-4-hydroxy-3-methylbut-2-enyl-diphosphate synthase: SB24_17050.
7. 1-Hydroxy-2-methyl-2-butenyl 4-diphosphate => Isopentenyl diphosphate. 1-Hydroxy-2-methyl-2-butenyl 4-diphosphate + 2 Reduced ferredoxin + 2 H+ <=> Isopentenyl diphosphate + 2 Oxidized ferredoxin + H2O (R05884, EC 1.17.7.4). Catalysed by 4-hydroxy-3-methylbut-2-en-1-yl diphosphate reductase: SB24_17005.
8. Isopentenyl diphosphate <=> Dimethylallyl diphosphate (R01123, EC 5.3.3.2). Catalysed by isopentenyl-diphosphate Delta-isomerase: SB24_18205.

[Reaction sequence 2]
1. Dimethylallyl diphosphate + Isopentenyl diphosphate => Geranyl diphosphate. Dimethylallyl diphosphate + Isopentenyl diphosphate <=> Diphosphate + Geranyl diphosphate (R01658, EC 2.5.1.1). Catalysed by geranylgeranyl diphosphate synthase, type II: SB24_17415.
2. Geranyl diphosphate + Isopentenyl diphosphate => trans,trans-Farnesyl diphosphate. Geranyl diphosphate + Isopentenyl diphosphate <=> Diphosphate + trans,trans-Farnesyl diphosphate (R02003, EC 2.5.1.10). Catalysed by geranylgeranyl diphosphate synthase, type II: SB24_17415.
3. trans,trans-Farnesyl diphosphate + Isopentenyl diphosphate => Geranylgeranyl diphosphate. trans,trans-Farnesyl diphosphate + Isopentenyl diphosphate <=> Diphosphate + Geranylgeranyl diphosphate (R02061, EC 2.5.1.29). Catalysed by geranylgeranyl diphosphate synthase, type II: SB24_17415.

[Further reactions]
  Acetyl-CoA <=> Acetoacetyl-CoA. 2 Acetyl-CoA <=> CoA + Acetoacetyl-CoA (R00238, EC 2.3.1.9). Catalysed by acetyl-CoA C-acetyltransferase: SB24_04605, SB24_17500.
  trans-Anhydromevalonate 5-phosphate => Isopentenyl phosphate. trans-Anhydromevalonate 5-phosphate <=> Isopentenyl phosphate + CO2 (R12895, EC 4.1.1.126). Catalysed by flavin prenyltransferase: SB24_07910.
  1-Hydroxy-2-methyl-2-butenyl 4-diphosphate => Dimethylallyl diphosphate. Dimethylallyl diphosphate + 2 Oxidized ferredoxin + H2O <=> 1-Hydroxy-2-methyl-2-butenyl 4-diphosphate + 2 Reduced ferredoxin + 2 H+ (R08210, EC 1.17.7.4). Catalysed by 4-hydroxy-3-methylbut-2-en-1-yl diphosphate reductase: SB24_17005.
  trans,trans-Farnesyl diphosphate => di-trans,poly-cis-Undecaprenyl diphosphate. trans,trans-Farnesyl diphosphate + 8 Isopentenyl diphosphate <=> di-trans,poly-cis-Undecaprenyl diphosphate + 8 Diphosphate (R06447, EC 2.5.1.31). Catalysed by undecaprenyl diphosphate synthase: SB24_01520.
  trans,trans-Farnesyl diphosphate => all-trans-Heptaprenyl diphosphate. trans,trans-Farnesyl diphosphate + 4 Isopentenyl diphosphate <=> all-trans-Heptaprenyl diphosphate + 4 Diphosphate (R09247, EC 2.5.1.30). Catalysed by heptaprenyl diphosphate synthase component 1: SB24_18255; heptaprenyl diphosphate synthase component 2: SB24_18265.

This pathway is Terpenoid backbone biosynthesis - Bacillus sp. Pc3.
KEGG pathway bacp00900
Class: Metabolism > Metabolism of terpenoids and polyketides

[Modules complete in this genome]
  C10-C20 isoprenoid biosynthesis, bacteria (M00364)
  C5 isoprenoid biosynthesis, non-mevalonate pathway (M00096)
